One subsystem of blankName (saracardoso/Metabolic_Models), a genome-scale metabolic model of Homo sapiens: 62 reactions and 71 genes.

1. MAR02029, EC 1.14.14.1
   2 H+ + O2 + testosterone → 19-hydroxytestosterone + H2O  (cytosol)
   Genes: CYP3A43 or CYP2D6 or CYP3A5 or CYP2C18 or CYP2E1 or CYP2J2 or CYP19A1 or CYP1B1 or CYP2C9 or CYP2C8 or CYP1A1 or CYP1A2 or CYP4B1 or CYP2U1 or CYP3A4 or CYP3A7 or CYP2C19 or CYP2S1 or CYP4F11 or CYP4Z1 or CYP4F12 or CYP4X1 or CYP4F8 or CYP2B6 or CYP2F1 or CYP2A13 or CYP2A7 or CYP2A6 or CYP3A7-CYP3A51P Closed in the default model.

2. MAR02030, EC 1.14.14.1
   19-hydroxytestosterone + 2 H+ + O2 → 19-oxo-testosterone + 2 H2O  (cytosol)
   Genes: CYP3A43 or CYP2D6 or CYP3A5 or CYP2C18 or CYP2E1 or CYP2J2 or CYP19A1 or CYP1B1 or CYP2C9 or CYP2C8 or CYP1A1 or CYP1A2 or CYP4B1 or CYP2U1 or CYP3A4 or CYP3A7 or CYP2C19 or CYP2S1 or CYP4F11 or CYP4Z1 or CYP4F12 or CYP4X1 or CYP4F8 or CYP2B6 or CYP2F1 or CYP2A13 or CYP2A7 or CYP2A6 or CYP3A7-CYP3A51P Closed in the default model.

3. MAR02031, EC 1.14.14.1
   19-oxo-testosterone + NADPH + O2 → estradiol-17beta + formate + H2O + NADP+  (cytosol)
   Genes: CYP3A43 or CYP2D6 or CYP3A5 or CYP2C18 or CYP2E1 or CYP2J2 or CYP19A1 or CYP1B1 or CYP2C9 or CYP2C8 or CYP1A1 or CYP1A2 or CYP4B1 or CYP2U1 or CYP3A4 or CYP3A7 or CYP2C19 or CYP2S1 or CYP4F11 or CYP4Z1 or CYP4F12 or CYP4X1 or CYP4F8 or CYP2B6 or CYP2F1 or CYP2A13 or CYP2A7 or CYP2A6 or CYP3A7-CYP3A51P
   MetaNetX MNXR135211 Closed in the default model.

4. MAR02042, EC 1.14.14.1
   estradiol-17beta + H+ + NADPH + O2 → 2-hydroxyestradiol-17beta + H2O + NADP+  (cytosol)
   Genes: CYP3A43 or CYP2D6 or CYP3A5 or CYP2C18 or CYP2E1 or CYP2J2 or CYP19A1 or CYP1B1 or CYP2C9 or CYP2C8 or CYP1A1 or CYP1A2 or CYP4B1 or CYP2U1 or CYP3A4 or CYP3A7 or CYP2C19 or CYP2S1 or CYP4F11 or CYP4Z1 or CYP4F12 or CYP4X1 or CYP4F8 or CYP2B6 or CYP2F1 or CYP2A13 or CYP2A7 or CYP2A6
   Evidence: PMID 9380738
   KEGG R03090; MetaNetX MNXR103767

5. MAR02044, EC 2.1.1.6
   2-hydroxy-3-methoxy-17beta-estradiol + H+ + SAH ⇌ 2-hydroxyestradiol-17beta + SAM  (cytosol)
   Genes: COMT or LRRC51 or TOMT
   Evidence: PMID 9380738, 11559542, 9380738, 11559542, 11559542, 9380738, 9380738, 11559542
   KEGG R04764; MetaNetX MNXR103524

6. MAR02045, EC 2.1.1.6
   2-hydroxyestradiol-17beta + SAM ⇌ 2-methoxyestradiol-17beta + H+ + SAH  (cytosol)
   Genes: COMT or LRRC51 or TOMT
   Evidence: PMID 11559542
   KEGG R04764; MetaNetX MNXR103664

7. MAR02099, EC 1.11.1.7, 1.11.1.8, 1.11.2.2
   17beta-estradiol-2,3-semiquinone + 2 H2O ⇌ 2-hydroxyestradiol-17beta + H+ + H2O2  (cytosol)
   Genes: MPO or TPO or PRDX6 or EPX or LPO

8. MAR02046, EC 1.14.13.67
   estradiol-17beta + H+ + NADPH + O2 → 4-hydroxy-17beta-estradiol + H2O + NADP+  (cytosol)
   Genes: CYP3A4
   Evidence: PMID 1449532, 9380738, 9380738, 1449532, 1449532, 9380738, 9380738, 1449532
   MetaNetX MNXR102261 Closed in the default model.

9. MAR02048, EC 2.1.1.6
   4-hydroxy-17beta-estradiol + SAM ⇌ 4-methoxy-17beta-estradiol + H+ + SAH  (cytosol)
   Genes: COMT or LRRC51 or TOMT
   Evidence: PMID 9380738, 11559542, 11559542, 11559542, 11559542, 9380738, 9380738, 9380738
   MetaNetX MNXR103525

10. MAR02088, EC 1.11.1.7, 1.11.1.8, 1.11.2.2
   17beta-estradiol-3,4-semiquinone + 2 H2O ⇌ 4-hydroxy-17beta-estradiol + H2O2  (cytosol)
   Genes: MPO or TPO or PRDX6 or EPX or LPO

11. MAR02032, EC 1.14.14.1
   4-androstene-3,17-dione + 2 H+ + O2 → 19-hydroxyandrostenedione + H2O  (cytosol)
   Genes: CYP3A43 or CYP2D6 or CYP3A5 or CYP2C18 or CYP2E1 or CYP2J2 or CYP19A1 or CYP1B1 or CYP2C9 or CYP2C8 or CYP1A1 or CYP1A2 or CYP4B1 or CYP2U1 or CYP3A4 or CYP3A7 or CYP2C19 or CYP2S1 or CYP4F11 or CYP4Z1 or CYP4F12 or CYP4X1 or CYP4F8 or CYP2B6 or CYP2F1 or CYP2A13 or CYP2A7 or CYP2A6 or CYP3A7-CYP3A51P
   KEGG R04759

12. MAR02033, EC 1.14.14.1
   19-hydroxyandrostenedione + 2 H+ + O2 → 19-oxoandrostenedione + 2 H2O  (cytosol)
   Genes: CYP3A43 or CYP2D6 or CYP3A5 or CYP2C18 or CYP2E1 or CYP2J2 or CYP19A1 or CYP1B1 or CYP2C9 or CYP2C8 or CYP1A1 or CYP1A2 or CYP4B1 or CYP2U1 or CYP3A4 or CYP3A7 or CYP2C19 or CYP2S1 or CYP4F11 or CYP4Z1 or CYP4F12 or CYP4X1 or CYP4F8 or CYP2B6 or CYP2F1 or CYP2A13 or CYP2A7 or CYP2A6 or CYP3A7-CYP3A51P

13. MAR02034, EC 1.14.14.1
   19-oxoandrostenedione + NADPH + O2 → estrone + formate + H2O + NADP+  (cytosol)
   Genes: CYP3A43 or CYP2D6 or CYP3A5 or CYP2C18 or CYP2E1 or CYP2J2 or CYP19A1 or CYP1B1 or CYP2C9 or CYP2C8 or CYP1A1 or CYP1A2 or CYP4B1 or CYP2U1 or CYP3A4 or CYP3A7 or CYP2C19 or CYP2S1 or CYP4F11 or CYP4Z1 or CYP4F12 or CYP4X1 or CYP4F8 or CYP2B6 or CYP2F1 or CYP2A13 or CYP2A7 or CYP2A6 or CYP3A7-CYP3A51P
   KEGG R02351; MetaNetX MNXR134312

14. MAR02036, EC 1.1.1.62
   estrone + H+ + NADPH → estradiol-17beta + NADP+  (cytosol)
   Genes: HSD17B6 or HSD17B2 or HSD17B1 or HSD17B7 or HSD17B12 or HSD17B11 or HSD17B8
   Evidence: PMID 19027824
   KEGG R02353; MetaNetX MNXR100715

15. MAR02037, EC 2.8.2.4
   estrone + PAPS → estrone 3-sulfate + H+ + PAP  (cytosol)
   Genes: SULT1E1 or SULT1A1 or SULT1A3
   KEGG R02350; MetaNetX MNXR107457 Closed in the default model.

16. MAR02038, EC 3.1.6.1, 3.1.6.2
   estrone 3-sulfate + H2O → estrone + H+ + sulfate  (cytosol)
   Genes: ARSD or STS or ARSL
   Rhea 31056, 31055; KEGG R03980; MetaNetX MNXR108566 Closed in the default model.

17. MAR02049, EC 1.14.13.67
   estrone + H+ + NADPH + O2 → 4-hydroxyestrone + H2O + NADP+  (cytosol)
   Genes: CYP3A4
   Evidence: PMID 9380738, 1449532, 9380738, 9380738, 9380738, 1449532, 1449532, 1449532
   MetaNetX MNXR103522

18. MAR02052, EC 2.1.1.6
   4-hydroxyestrone + SAM ⇌ 4-methoxyestrone + H+ + SAH  (cytosol)
   Genes: COMT or LRRC51 or TOMT
   Evidence: PMID 9380738, 11559542, 11559542, 11559542, 9380738, 11559542, 9380738, 9380738
   MetaNetX MNXR103526

19. MAR02076, EC 1.11.1.7, 1.11.1.8, 1.11.2.2
   4-hydroxyestrone + H+ + H2O2 ⇌ estrone-3,4-semiquinone + 2 H2O  (cytosol)
   Genes: MPO or TPO or PRDX6 or EPX or LPO

20. MAR02079
   estrone-3,4-semiquinone + O2 → estrone-3,4-quinone + H+ + O2-  (cytosol)
   Evidence: PMID 9380738, 9380738, 9380738
   MetaNetX MNXR103533

21. MAR02083, EC 2.5.1.18
   4-hydroxyestrone-2-S-glutathione ⇌ estrone-3,4-quinone + GSH  (cytosol)
   Genes: MGST1 or GSTO2 or GSTP1 or MGST2 or GSTT2 or GSTZ1 or GSTT2B or GSTM1 or GSTM5 or GSTM3 or MGST3 or GSTO1 or HPGDS or GSTM4 or GSTA4 or GSTA3 or GSTA5 or GSTK1 or GSTM2 or GSTA1 or GSTA2
   Evidence: PMID 9380738, 12119004, 12119004, 12119004, 9380738, 12119004, 9380738, 9380738
   MetaNetX MNXR103550

22. MAR02068, EC 2.5.1.18
   2-hydroxyestrone-1-S-glutathione ⇌ estrone-2,3-quinone + GSH  (cytosol)
   Genes: MGST1 or GSTO2 or GSTP1 or MGST2 or GSTT2 or GSTZ1 or GSTT2B or GSTM1 or GSTM5 or GSTM3 or MGST3 or GSTO1 or HPGDS or GSTM4 or GSTA4 or GSTA3 or GSTA5 or GSTK1 or GSTM2 or GSTA1 or GSTA2
   Evidence: PMID 9380738, 12119004, 12119004, 12119004, 12119004, 9380738, 9380738, 9380738
   MetaNetX MNXR103548

23. MAR02072, EC 2.5.1.18
   2-hydroxyestrone-4-S-glutathione ⇌ estrone-2,3-quinone + GSH  (cytosol)
   Genes: MGST1 or GSTO2 or GSTP1 or MGST2 or GSTT2 or GSTZ1 or GSTT2B or GSTM1 or GSTM5 or GSTM3 or MGST3 or GSTO1 or HPGDS or GSTM4 or GSTA4 or GSTA3 or GSTA5 or GSTK1 or GSTM2 or GSTA1 or GSTA2
   Evidence: PMID 9380738
   MetaNetX MNXR103651

24. MAR02095, EC 2.5.1.18
   17beta-estradiol-3,4-quinone + GSH ⇌ 4-hydroxy-17beta-estradiol-2-S-glutathione  (cytosol)
   Genes: MGST1 or GSTO2 or GSTP1 or MGST2 or GSTT2 or GSTZ1 or GSTT2B or GSTM1 or GSTM5 or GSTM3 or MGST3 or GSTO1 or HPGDS or GSTM4 or GSTA4 or GSTA3 or GSTA5 or GSTK1 or GSTM2 or GSTA1 or GSTA2
   Evidence: PMID 12119004, 9380738, 9380738, 12119004, 9380738, 12119004, 9380738, 12119004
   MetaNetX MNXR103549

25. MAR02106, EC 2.5.1.18
   17beta-estradiol-2,3-quinone + GSH ⇌ 2-hydroxy-17beta-estradiol-4-S-glutathione  (cytosol)
   Genes: MGST1 or GSTO2 or GSTP1 or MGST2 or GSTT2 or GSTZ1 or GSTT2B or GSTM1 or GSTM5 or GSTM3 or MGST3 or GSTO1 or HPGDS or GSTM4 or GSTA4 or GSTA3 or GSTA5 or GSTK1 or GSTM2 or GSTA1 or GSTA2
   Evidence: PMID 9705753
   MetaNetX MNXR103529

26. MAR02110, EC 2.5.1.18
   17beta-estradiol-2,3-quinone + GSH ⇌ 2-hydroxy-17beta-estradiol-1-S-glutathione  (cytosol)
   Genes: MGST1 or GSTO2 or GSTP1 or MGST2 or GSTT2 or GSTZ1 or GSTT2B or GSTM1 or GSTM5 or GSTM3 or MGST3 or GSTO1 or HPGDS or GSTM4 or GSTA4 or GSTA3 or GSTA5 or GSTK1 or GSTM2 or GSTA1 or GSTA2
   Evidence: PMID 9380738
   MetaNetX MNXR103650

27. MAR02053, EC 1.14.14.1
   estrone + H+ + NADPH + O2 → 16alpha-hydroxyestrone + H2O + NADP+  (cytosol)
   Genes: CYP3A43 or CYP2D6 or CYP3A5 or CYP2C18 or CYP2E1 or CYP2J2 or CYP19A1 or CYP1B1 or CYP2C9 or CYP2C8 or CYP1A1 or CYP1A2 or CYP4B1 or CYP2U1 or CYP3A4 or CYP3A7 or CYP2C19 or CYP2S1 or CYP4F11 or CYP4Z1 or CYP4F12 or CYP4X1 or CYP4F8 or CYP2B6 or CYP2F1 or CYP2A13 or CYP2A7 or CYP2A6
   Evidence: PMID 12038704, 10337002
   KEGG R02356; MetaNetX MNXR103638

28. MAR02055, EC 1.14.13.67
   estrone + H+ + NADPH + O2 → 2-hydroxyestrone + H2O + NADP+  (cytosol)
   Genes: CYP3A4
   Evidence: PMID 9380738, 1449532, 9380738, 1449532, 9380738, 1449532, 9380738, 1449532
   KEGG R02355; MetaNetX MNXR103523

29. MAR02058, EC 2.1.1.6
   2-hydroxyestrone + SAM ⇌ 2-methoxyestrone + H+ + SAH  (cytosol)
   Genes: COMT or LRRC51 or TOMT
   Evidence: PMID 11559542, 9380738, 11559542, 9380738, 9380738, 11559542, 11559542, 9380738
   KEGG R04762; MetaNetX MNXR103527

30. MAR02060, EC 2.1.1.6
   2-hydroxy-3-methoxyestrone + H+ + SAH ⇌ 2-hydroxyestrone + SAM  (cytosol)
   Genes: COMT or LRRC51 or TOMT
   Evidence: PMID 9380738, 9380738, 11559542, 11559542, 9380738, 9380738, 11559542, 11559542
   MetaNetX MNXR103528

31. MAR02061, EC 1.11.1.7, 1.11.1.8, 1.11.2.2
   2-hydroxyestrone + H+ + H2O2 ⇌ estrone-2,3-semiquinone + 2 H2O  (cytosol)
   Genes: MPO or TPO or PRDX6 or EPX or LPO

32. MAR02064
   estrone-2,3-semiquinone + O2 → estrone-2,3-quinone + H+ + O2-  (cytosol)
   Evidence: PMID 9380738, 9380738, 9380738
   MetaNetX MNXR103532

33. MAR02043, EC 1.14.14.1
   estradiol-17beta + H+ + NADPH + O2 → 2-hydroxyestradiol-17beta + H2O + NADP+  (endoplasmic reticulum)
   Genes: CYP3A43 or CYP2D6 or CYP3A5 or CYP2C18 or CYP2E1 or CYP2J2 or CYP19A1 or CYP1B1 or CYP2C9 or CYP2C8 or CYP1A1 or CYP1A2 or CYP4B1 or CYP2U1 or CYP3A4 or CYP3A7 or CYP2C19 or CYP2S1 or CYP4F11 or CYP4Z1 or CYP4F12 or CYP4X1 or CYP4F8 or CYP2B6 or CYP2F1 or CYP2A13 or CYP2A7 or CYP2A6
   Evidence: PMID 9380738
   KEGG R03090; MetaNetX MNXR103767

34. MAR02047, EC 1.14.13.67
   estradiol-17beta + H+ + NADPH + O2 → 4-hydroxy-17beta-estradiol + H2O + NADP+  (endoplasmic reticulum)
   Genes: CYP3A4
   Evidence: PMID 1449532, 9380738, 9380738, 1449532, 1449532, 9380738, 9380738, 1449532 Closed in the default model.

35. MAR02051, EC 1.14.13.67
   estrone + H+ + NADPH + O2 → 4-hydroxyestrone + H2O + NADP+  (endoplasmic reticulum)
   Genes: CYP3A4
   Evidence: PMID 9380738, 1449532, 9380738, 9380738, 9380738, 1449532, 1449532, 1449532
   MetaNetX MNXR103522

36. MAR02078, EC 1.11.1.7, 1.11.1.8, 1.11.2.2
   4-hydroxyestrone + H+ + H2O2 ⇌ estrone-3,4-semiquinone + 2 H2O  (endoplasmic reticulum)
   Genes: MPO or TPO or PRDX6 or EPX or LPO

37. MAR02054, EC 1.14.14.1
   estrone + H+ + NADPH + O2 → 16alpha-hydroxyestrone + H2O + NADP+  (endoplasmic reticulum)
   Genes: CYP3A43 or CYP2D6 or CYP3A5 or CYP2C18 or CYP2E1 or CYP2J2 or CYP19A1 or CYP1B1 or CYP2C9 or CYP2C8 or CYP1A1 or CYP1A2 or CYP4B1 or CYP2U1 or CYP3A4 or CYP3A7 or CYP2C19 or CYP2S1 or CYP4F11 or CYP4Z1 or CYP4F12 or CYP4X1 or CYP4F8 or CYP2B6 or CYP2F1 or CYP2A13 or CYP2A7 or CYP2A6
   Evidence: PMID 12038704, 10337002
   KEGG R02356; MetaNetX MNXR103638

38. MAR02057, EC 1.14.13.67
   estrone + H+ + NADPH + O2 → 2-hydroxyestrone + H2O + NADP+  (endoplasmic reticulum)
   Genes: CYP3A4
   Evidence: PMID 9380738, 1449532, 9380738, 1449532, 9380738, 1449532, 9380738, 1449532
   KEGG R02355; MetaNetX MNXR103523

39. MAR02059, EC 2.1.1.6
   2-hydroxyestrone + SAM ⇌ 2-methoxyestrone + H+ + SAH  (endoplasmic reticulum)
   Genes: COMT or LRRC51 or TOMT
   Evidence: PMID 11559542, 9380738, 11559542, 9380738, 9380738, 11559542, 11559542, 9380738
   KEGG R04762; MetaNetX MNXR103527

40. MAR02063, EC 1.11.1.7, 1.11.1.8, 1.11.2.2
   2-hydroxyestrone + H+ + H2O2 ⇌ estrone-2,3-semiquinone + 2 H2O  (endoplasmic reticulum)
   Genes: MPO or TPO or PRDX6 or EPX or LPO

41. MAR02069, EC 2.5.1.18
   2-hydroxyestrone-1-S-glutathione ⇌ estrone-2,3-quinone + GSH  (mitochondria)
   Genes: MGST1 or GSTO2 or GSTP1 or MGST2 or GSTT2 or GSTZ1 or GSTT2B or GSTM1 or GSTM5 or GSTM3 or MGST3 or GSTO1 or HPGDS or GSTM4 or GSTA4 or GSTA3 or GSTA5 or GSTK1 or GSTM2 or GSTA1 or GSTA2
   Evidence: PMID 9380738, 12119004, 12119004, 12119004, 12119004, 9380738, 9380738, 9380738
   MetaNetX MNXR103548

42. MAR02073, EC 2.5.1.18
   2-hydroxyestrone-4-S-glutathione ⇌ estrone-2,3-quinone + GSH  (mitochondria)
   Genes: MGST1 or GSTO2 or GSTP1 or MGST2 or GSTT2 or GSTZ1 or GSTT2B or GSTM1 or GSTM5 or GSTM3 or MGST3 or GSTO1 or HPGDS or GSTM4 or GSTA4 or GSTA3 or GSTA5 or GSTK1 or GSTM2 or GSTA1 or GSTA2
   Evidence: PMID 9380738
   MetaNetX MNXR103651

43. MAR02084, EC 2.5.1.18
   4-hydroxyestrone-2-S-glutathione ⇌ estrone-3,4-quinone + GSH  (mitochondria)
   Genes: MGST1 or GSTO2 or GSTP1 or MGST2 or GSTT2 or GSTZ1 or GSTT2B or GSTM1 or GSTM5 or GSTM3 or MGST3 or GSTO1 or HPGDS or GSTM4 or GSTA4 or GSTA3 or GSTA5 or GSTK1 or GSTM2 or GSTA1 or GSTA2
   Evidence: PMID 9380738, 12119004, 12119004, 12119004, 9380738, 12119004, 9380738, 9380738
   MetaNetX MNXR103550

44. MAR02096, EC 2.5.1.18
   17beta-estradiol-3,4-quinone + GSH ⇌ 4-hydroxy-17beta-estradiol-2-S-glutathione  (mitochondria)
   Genes: MGST1 or GSTO2 or GSTP1 or MGST2 or GSTT2 or GSTZ1 or GSTT2B or GSTM1 or GSTM5 or GSTM3 or MGST3 or GSTO1 or HPGDS or GSTM4 or GSTA4 or GSTA3 or GSTA5 or GSTK1 or GSTM2 or GSTA1 or GSTA2
   Evidence: PMID 12119004, 9380738, 9380738, 12119004, 9380738, 12119004, 9380738, 12119004
   MetaNetX MNXR103549

45. MAR02107, EC 2.5.1.18
   17beta-estradiol-2,3-quinone + GSH ⇌ 2-hydroxy-17beta-estradiol-4-S-glutathione  (mitochondria)
   Genes: MGST1 or GSTO2 or GSTP1 or MGST2 or GSTT2 or GSTZ1 or GSTT2B or GSTM1 or GSTM5 or GSTM3 or MGST3 or GSTO1 or HPGDS or GSTM4 or GSTA4 or GSTA3 or GSTA5 or GSTK1 or GSTM2 or GSTA1 or GSTA2
   Evidence: PMID 9705753
   MetaNetX MNXR103529

46. MAR02111, EC 2.5.1.18
   17beta-estradiol-2,3-quinone + GSH ⇌ 2-hydroxy-17beta-estradiol-1-S-glutathione  (mitochondria)
   Genes: MGST1 or GSTO2 or GSTP1 or MGST2 or GSTT2 or GSTZ1 or GSTT2B or GSTM1 or GSTM5 or GSTM3 or MGST3 or GSTO1 or HPGDS or GSTM4 or GSTA4 or GSTA3 or GSTA5 or GSTK1 or GSTM2 or GSTA1 or GSTA2
   Evidence: PMID 9380738
   MetaNetX MNXR103650

47. MAR02070, EC 2.5.1.18
   2-hydroxyestrone-1-S-glutathione ⇌ estrone-2,3-quinone + GSH  (endoplasmic reticulum)
   Genes: MGST1 or GSTO2 or GSTP1 or MGST2 or GSTT2 or GSTZ1 or GSTT2B or GSTM1 or GSTM5 or GSTM3 or MGST3 or GSTO1 or HPGDS or GSTM4 or GSTA4 or GSTA3 or GSTA5 or GSTK1 or GSTM2 or GSTA1 or GSTA2
   Evidence: PMID 9380738, 12119004, 12119004, 12119004, 12119004, 9380738, 9380738, 9380738
   MetaNetX MNXR103548

48. MAR02074, EC 2.5.1.18
   2-hydroxyestrone-4-S-glutathione ⇌ estrone-2,3-quinone + GSH  (endoplasmic reticulum)
   Genes: MGST1 or GSTO2 or GSTP1 or MGST2 or GSTT2 or GSTZ1 or GSTT2B or GSTM1 or GSTM5 or GSTM3 or MGST3 or GSTO1 or HPGDS or GSTM4 or GSTA4 or GSTA3 or GSTA5 or GSTK1 or GSTM2 or GSTA1 or GSTA2
   Evidence: PMID 9380738
   MetaNetX MNXR103651

49. MAR02085, EC 2.5.1.18
   4-hydroxyestrone-2-S-glutathione ⇌ estrone-3,4-quinone + GSH  (endoplasmic reticulum)
   Genes: MGST1 or GSTO2 or GSTP1 or MGST2 or GSTT2 or GSTZ1 or GSTT2B or GSTM1 or GSTM5 or GSTM3 or MGST3 or GSTO1 or HPGDS or GSTM4 or GSTA4 or GSTA3 or GSTA5 or GSTK1 or GSTM2 or GSTA1 or GSTA2
   Evidence: PMID 9380738, 12119004, 12119004, 12119004, 9380738, 12119004, 9380738, 9380738
   MetaNetX MNXR103550

50. MAR02097, EC 2.5.1.18
   17beta-estradiol-3,4-quinone + GSH ⇌ 4-hydroxy-17beta-estradiol-2-S-glutathione  (endoplasmic reticulum)
   Genes: MGST1 or GSTO2 or GSTP1 or MGST2 or GSTT2 or GSTZ1 or GSTT2B or GSTM1 or GSTM5 or GSTM3 or MGST3 or GSTO1 or HPGDS or GSTM4 or GSTA4 or GSTA3 or GSTA5 or GSTK1 or GSTM2 or GSTA1 or GSTA2
   Evidence: PMID 12119004, 9380738, 9380738, 12119004, 9380738, 12119004, 9380738, 12119004
   MetaNetX MNXR103549

51. MAR02108, EC 2.5.1.18
   17beta-estradiol-2,3-quinone + GSH ⇌ 2-hydroxy-17beta-estradiol-4-S-glutathione  (endoplasmic reticulum)
   Genes: MGST1 or GSTO2 or GSTP1 or MGST2 or GSTT2 or GSTZ1 or GSTT2B or GSTM1 or GSTM5 or GSTM3 or MGST3 or GSTO1 or HPGDS or GSTM4 or GSTA4 or GSTA3 or GSTA5 or GSTK1 or GSTM2 or GSTA1 or GSTA2
   Evidence: PMID 9705753
   MetaNetX MNXR103529

52. MAR02112, EC 2.5.1.18
   17beta-estradiol-2,3-quinone + GSH ⇌ 2-hydroxy-17beta-estradiol-1-S-glutathione  (endoplasmic reticulum)
   Genes: MGST1 or GSTO2 or GSTP1 or MGST2 or GSTT2 or GSTZ1 or GSTT2B or GSTM1 or GSTM5 or GSTM3 or MGST3 or GSTO1 or HPGDS or GSTM4 or GSTA4 or GSTA3 or GSTA5 or GSTK1 or GSTM2 or GSTA1 or GSTA2
   Evidence: PMID 9380738
   MetaNetX MNXR103650

53. MAR02071, EC 2.5.1.18
   2-hydroxyestrone-1-S-glutathione ⇌ estrone-2,3-quinone + GSH  (peroxisome)
   Genes: MGST1 or GSTO2 or GSTP1 or MGST2 or GSTT2 or GSTZ1 or GSTT2B or GSTM1 or GSTM5 or GSTM3 or MGST3 or GSTO1 or HPGDS or GSTM4 or GSTA4 or GSTA3 or GSTA5 or GSTK1 or GSTM2 or GSTA1 or GSTA2
   Evidence: PMID 9380738, 12119004, 12119004, 12119004, 12119004, 9380738, 9380738, 9380738
   MetaNetX MNXR103548

54. MAR02075, EC 2.5.1.18
   2-hydroxyestrone-4-S-glutathione ⇌ estrone-2,3-quinone + GSH  (peroxisome)
   Genes: MGST1 or GSTO2 or GSTP1 or MGST2 or GSTT2 or GSTZ1 or GSTT2B or GSTM1 or GSTM5 or GSTM3 or MGST3 or GSTO1 or HPGDS or GSTM4 or GSTA4 or GSTA3 or GSTA5 or GSTK1 or GSTM2 or GSTA1 or GSTA2
   Evidence: PMID 9380738
   MetaNetX MNXR103651

55. MAR02086, EC 2.5.1.18
   4-hydroxyestrone-2-S-glutathione ⇌ estrone-3,4-quinone + GSH  (peroxisome)
   Genes: MGST1 or GSTO2 or GSTP1 or MGST2 or GSTT2 or GSTZ1 or GSTT2B or GSTM1 or GSTM5 or GSTM3 or MGST3 or GSTO1 or HPGDS or GSTM4 or GSTA4 or GSTA3 or GSTA5 or GSTK1 or GSTM2 or GSTA1 or GSTA2
   Evidence: PMID 9380738, 12119004, 12119004, 12119004, 9380738, 12119004, 9380738, 9380738
   MetaNetX MNXR103550

56. MAR02098, EC 2.5.1.18
   17beta-estradiol-3,4-quinone + GSH ⇌ 4-hydroxy-17beta-estradiol-2-S-glutathione  (peroxisome)
   Genes: MGST1 or GSTO2 or GSTP1 or MGST2 or GSTT2 or GSTZ1 or GSTT2B or GSTM1 or GSTM5 or GSTM3 or MGST3 or GSTO1 or HPGDS or GSTM4 or GSTA4 or GSTA3 or GSTA5 or GSTK1 or GSTM2 or GSTA1 or GSTA2
   Evidence: PMID 12119004, 9380738, 9380738, 12119004, 9380738, 12119004, 9380738, 12119004
   MetaNetX MNXR103549

57. MAR02109, EC 2.5.1.18
   17beta-estradiol-2,3-quinone + GSH ⇌ 2-hydroxy-17beta-estradiol-4-S-glutathione  (peroxisome)
   Genes: MGST1 or GSTO2 or GSTP1 or MGST2 or GSTT2 or GSTZ1 or GSTT2B or GSTM1 or GSTM5 or GSTM3 or MGST3 or GSTO1 or HPGDS or GSTM4 or GSTA4 or GSTA3 or GSTA5 or GSTK1 or GSTM2 or GSTA1 or GSTA2
   Evidence: PMID 9705753
   MetaNetX MNXR103529

58. MAR02113, EC 2.5.1.18
   17beta-estradiol-2,3-quinone + GSH ⇌ 2-hydroxy-17beta-estradiol-1-S-glutathione  (peroxisome)
   Genes: MGST1 or GSTO2 or GSTP1 or MGST2 or GSTT2 or GSTZ1 or GSTT2B or GSTM1 or GSTM5 or GSTM3 or MGST3 or GSTO1 or HPGDS or GSTM4 or GSTA4 or GSTA3 or GSTA5 or GSTK1 or GSTM2 or GSTA1 or GSTA2
   Evidence: PMID 9380738
   MetaNetX MNXR103650

59. MAR02089, EC 1.11.1.7, 1.11.1.8, 1.11.2.2
   17beta-estradiol-3,4-semiquinone + 2 H2O → 4-hydroxy-17beta-estradiol + H2O2  (lysosome)
   Genes: MPO or TPO or PRDX6 or EPX or LPO Closed in the default model.

60. MAR02091
   17beta-estradiol-3,4-semiquinone + O2 → 17beta-estradiol-3,4-quinone + O2-  (cytosol)
   Evidence: PMID 9380738, 9380738, 9380738
   MetaNetX MNXR103535

61. MAR02100, EC 1.11.1.7, 1.11.1.8, 1.11.2.2
   17beta-estradiol-2,3-semiquinone + 2 H2O ⇌ 2-hydroxyestradiol-17beta + H+ + H2O2  (lysosome)
   Genes: MPO or TPO or PRDX6 or EPX or LPO

62. MAR02102
   17beta-estradiol-2,3-semiquinone + O2 → 17beta-estradiol-2,3-quinone + H+ + O2-  (cytosol)
   Evidence: PMID 9380738, 9380738, 9380738
   MetaNetX MNXR103534

Genes: CYP3A43, CYP2D6, CYP3A5, CYP2C18, CYP2E1, CYP2J2, CYP19A1, CYP1B1, CYP2C9, CYP2C8, CYP1A1, CYP1A2, CYP4B1, CYP2U1, CYP3A4, CYP3A7, CYP2C19, CYP2S1, CYP4F11, CYP4Z1, CYP4F12, CYP4X1, CYP4F8, CYP2B6, CYP2F1, CYP2A13, CYP2A7, CYP2A6, CYP3A7-CYP3A51P, HSD17B6, HSD17B2, HSD17B1, HSD17B7, HSD17B12, HSD17B11, HSD17B8, SULT1E1, SULT1A1, SULT1A3, ARSD, STS, ARSL, COMT, LRRC51, TOMT, MPO, TPO, PRDX6, EPX, LPO, MGST1, GSTO2, GSTP1, MGST2, GSTT2, GSTZ1, GSTT2B, GSTM1, GSTM5, GSTM3, MGST3, GSTO1, HPGDS, GSTM4, GSTA4, GSTA3, GSTA5, GSTK1, GSTM2, GSTA1, GSTA2

Subsystem: Estrogen metabolism